A KEGG organism pathway
Organism: Antarcticirhabdus aurantiaca (Prokaryotes > Bacteria > Alphaproteobacteria > Antarcticirhabdus)
Derived from the reference map by orthology, which does not show that the pathway is active here.

[Reaction sequence 1]
1) Pyruvate => (S)-2-Acetolactate. (S)-2-Acetolactate + CO2 <=> 2 Pyruvate (R00226, EC 2.2.1.6). Catalysed by acetolactate synthase I/II/III large subunit: OXU80_07460, OXU80_16560, OXU80_25085; acetolactate synthase I/III small subunit: ilvN (OXU80_16555).
2) (S)-2-Acetolactate <=> 3-Hydroxy-3-methyl-2-oxobutanoic acid (R05071, EC 1.1.1.86). Catalysed by ketol-acid reductoisomerase: ilvC (OXU80_16515).
3) 3-Hydroxy-3-methyl-2-oxobutanoic acid => (R)-2,3-Dihydroxy-3-methylbutanoate. (R)-2,3-Dihydroxy-3-methylbutanoate + NADP+ <=> 3-Hydroxy-3-methyl-2-oxobutanoic acid + NADPH + H+ (R04440, EC 1.1.1.86). Catalysed by ketol-acid reductoisomerase: ilvC.
* Alternative to steps 2-3: (S)-2-Acetolactate => (R)-2,3-Dihydroxy-3-methylbutanoate. (R)-2,3-Dihydroxy-3-methylbutanoate + NADP+ <=> (S)-2-Acetolactate + NADPH + H+ (R04439, EC 1.1.1.86). Catalysed by ketol-acid reductoisomerase: ilvC.
4) (R)-2,3-Dihydroxy-3-methylbutanoate => 3-Methyl-2-oxobutanoic acid. (R)-2,3-Dihydroxy-3-methylbutanoate <=> 3-Methyl-2-oxobutanoic acid + H2O (R04441, EC 4.2.1.9). Catalysed by dihydroxy-acid dehydratase: ilvD (OXU80_03200).
5) 3-Methyl-2-oxobutanoic acid <=> L-Valine. L-Valine + 2-Oxoglutarate <=> 3-Methyl-2-oxobutanoic acid + L-Glutamate (R01214, EC 2.6.1.42). Catalysed by branched-chain amino acid aminotransferase: OXU80_07705, OXU80_17030.
6) New starting compound: 2-Oxobutanoate => (S)-2-Aceto-2-hydroxybutanoate. Pyruvate + 2-Oxobutanoate <=> (S)-2-Aceto-2-hydroxybutanoate + CO2 (R08648, EC 2.2.1.6). Catalysed by acetolactate synthase I/II/III large subunit: OXU80_07460, OXU80_16560, OXU80_25085; acetolactate synthase I/III small subunit: ilvN.
7) (S)-2-Aceto-2-hydroxybutanoate <=> (R)-3-Hydroxy-3-methyl-2-oxopentanoate (R05069, EC 1.1.1.86). Catalysed by ketol-acid reductoisomerase: ilvC.
8) (R)-3-Hydroxy-3-methyl-2-oxopentanoate => (R)-2,3-Dihydroxy-3-methylpentanoate. (R)-2,3-Dihydroxy-3-methylpentanoate + NADP+ <=> (R)-3-Hydroxy-3-methyl-2-oxopentanoate + NADPH + H+ (R05068, EC 1.1.1.86). Catalysed by ketol-acid reductoisomerase: ilvC.
9) (R)-2,3-Dihydroxy-3-methylpentanoate => (S)-3-Methyl-2-oxopentanoic acid. (R)-2,3-Dihydroxy-3-methylpentanoate <=> (S)-3-Methyl-2-oxopentanoic acid + H2O (R05070, EC 4.2.1.9). Catalysed by dihydroxy-acid dehydratase: ilvD.
10) (S)-3-Methyl-2-oxopentanoic acid <=> L-Isoleucine. L-Isoleucine + 2-Oxoglutarate <=> (S)-3-Methyl-2-oxopentanoic acid + L-Glutamate (R02199, EC 2.6.1.42). Catalysed by branched-chain amino acid aminotransferase: OXU80_07705, OXU80_17030.

[Reaction sequence 2]
1) Oxaloacetate + Acetyl-CoA => Citrate. Citrate + CoA <=> Acetyl-CoA + H2O + Oxaloacetate (R00351, EC 2.3.3.1). Catalysed by citrate synthase: gltA (OXU80_12045).
2) Citrate => Isocitrate. Citrate <=> cis-Aconitate + H2O (R01325, EC 4.2.1.3). Catalysed by aconitate hydratase: acnA (OXU80_02195), acnA (OXU80_12690). Then: Isocitrate <=> cis-Aconitate + H2O (R01900, EC 4.2.1.3). Catalysed by aconitate hydratase: acnA. Alternatively: Citrate <=> Isocitrate (R01324, EC 4.2.1.3). Catalysed by aconitate hydratase: acnA.
3) Isocitrate => 2-Oxoglutarate. Isocitrate + NADP+ <=> Oxalosuccinate + NADPH + H+ (R01899, EC 1.1.1.42). Catalysed by isocitrate dehydrogenase: OXU80_10975. Then: Oxalosuccinate <=> 2-Oxoglutarate + CO2 (R00268, EC 1.1.1.42). Catalysed by isocitrate dehydrogenase: OXU80_10975. Alternatively: Isocitrate + NADP+ <=> 2-Oxoglutarate + CO2 + NADPH + H+ (R00267, EC 1.1.1.42). Catalysed by isocitrate dehydrogenase: OXU80_10975.

[Reaction sequence 3]
1) L-Glutamate => N-Acetyl-L-glutamate. Acetyl-CoA + L-Glutamate <=> CoA + N-Acetyl-L-glutamate (R00259, EC 2.3.1.1). Catalysed by glutamate N-acetyltransferase / amino-acid N-acetyltransferase: argJ (OXU80_06710).
2) N-Acetyl-L-glutamate => N-Acetyl-L-glutamate 5-phosphate. ATP + N-Acetyl-L-glutamate <=> ADP + N-Acetyl-L-glutamate 5-phosphate (R02649, EC 2.7.2.8). Catalysed by acetylglutamate kinase: argB (OXU80_19295).
3) N-Acetyl-L-glutamate 5-phosphate => N-Acetyl-L-glutamate 5-semialdehyde. N-Acetyl-L-glutamate 5-semialdehyde + Orthophosphate + NADP+ <=> N-Acetyl-L-glutamate 5-phosphate + NADPH + H+ (R03443, EC 1.2.1.38). Catalysed by N-acetyl-gamma-glutamyl-phosphate reductase: argC (OXU80_15215).
4) N-Acetyl-L-glutamate 5-semialdehyde => N-Acetylornithine. N-Acetylornithine + 2-Oxoglutarate <=> N-Acetyl-L-glutamate 5-semialdehyde + L-Glutamate (R02283, EC 2.6.1.11). Catalysed by acetylornithine/N-succinyldiaminopimelate aminotransferase: OXU80_18860.
5) N-Acetylornithine => L-Ornithine. N-Acetylornithine + H2O <=> Acetate + L-Ornithine (R00669, EC 3.5.1.16). Catalysed by acetylornithine deacetylase: argE (OXU80_26685). Alternatively: N-Acetylornithine + L-Glutamate <=> L-Ornithine + N-Acetyl-L-glutamate (R02282, EC 2.3.1.35). Catalysed by glutamate N-acetyltransferase / amino-acid N-acetyltransferase: argJ.

[Reaction sequence 4]
1) 3-Methyl-2-oxobutanoic acid + Acetyl-CoA => alpha-Isopropylmalate. alpha-Isopropylmalate + CoA <=> Acetyl-CoA + 3-Methyl-2-oxobutanoic acid + H2O (R01213, EC 2.3.3.13). Catalysed by 2-isopropylmalate synthase: leuA (OXU80_07455).
2) alpha-Isopropylmalate => (2R,3S)-3-Isopropylmalate. alpha-Isopropylmalate <=> 2-Isopropylmaleate + H2O (R03968, EC 4.2.1.33). Catalysed by 3-isopropylmalate/(R)-2-methylmalate dehydratase large subunit: leuC (OXU80_21285); 3-isopropylmalate/(R)-2-methylmalate dehydratase small subunit: leuD (OXU80_08445). Then: (2R,3S)-3-Isopropylmalate <=> 2-Isopropylmaleate + H2O (R04001, EC 4.2.1.33). Catalysed by 3-isopropylmalate/(R)-2-methylmalate dehydratase large subunit: leuC; 3-isopropylmalate/(R)-2-methylmalate dehydratase small subunit: leuD.
3) (2R,3S)-3-Isopropylmalate => 4-Methyl-2-oxopentanoate. (2R,3S)-3-Isopropylmalate + NAD+ <=> (2S)-2-Isopropyl-3-oxosuccinate + NADH + H+ (R04426, EC 1.1.1.85). Catalysed by 3-isopropylmalate dehydrogenase: leuB (OXU80_08420), OXU80_10705. Then: 4-Methyl-2-oxopentanoate + CO2 <=> (2S)-2-Isopropyl-3-oxosuccinate (R01652). Non-enzymatic.

[Reaction sequence 5 (genes listed for only part of it)]
1) Pyruvate => (R)-2-Methylmalate. Reaction R07399. No gene is listed for this step.
2) (R)-2-Methylmalate => 2-Methylmaleate. (R)-2-Methylmalate <=> 2-Methylmaleate + H2O (R03896, EC 4.2.1.35). Catalysed by 3-isopropylmalate/(R)-2-methylmalate dehydratase large subunit: leuC; 3-isopropylmalate/(R)-2-methylmalate dehydratase small subunit: leuD.
3) 2-Methylmaleate => D-erythro-3-Methylmalate. 2-Methylmaleate + H2O <=> D-erythro-3-Methylmalate (R03898, EC 4.2.1.35). Catalysed by 3-isopropylmalate/(R)-2-methylmalate dehydratase large subunit: leuC; 3-isopropylmalate/(R)-2-methylmalate dehydratase small subunit: leuD.
4) D-erythro-3-Methylmalate => 2-Oxobutanoate. 2-Oxobutanoate + CO2 + NADH + H+ <=> D-erythro-3-Methylmalate + NAD+ (R00994, EC 1.1.1.85). Catalysed by 3-isopropylmalate dehydrogenase: leuB, OXU80_10705.

[Further reactions]
* L-Aspartate => 4-Phospho-L-aspartate. ATP + L-Aspartate <=> ADP + 4-Phospho-L-aspartate (R00480, EC 2.7.2.4). Catalysed by aspartate kinase: OXU80_05445.
* 4-Phospho-L-aspartate => L-Aspartate 4-semialdehyde. L-Aspartate 4-semialdehyde + Orthophosphate + NADP+ <=> 4-Phospho-L-aspartate + NADPH + H+ (R02291, EC 1.2.1.11). Catalysed by aspartate-semialdehyde dehydrogenase: OXU80_03220.
* Links 2-Oxoglutarate + L-Phenylalanine and L-Glutamate + Phenylpyruvate. L-Phenylalanine + 2-Oxoglutarate <=> Phenylpyruvate + L-Glutamate (R00694, EC 2.6.1.1). Catalysed by aspartate aminotransferase: OXU80_06905, OXU80_07850, OXU80_25470.
* Links 2-Oxoglutarate + L-Tyrosine and L-Glutamate + 3-(4-Hydroxyphenyl)pyruvate. L-Tyrosine + 2-Oxoglutarate <=> 3-(4-Hydroxyphenyl)pyruvate + L-Glutamate (R00734, EC 2.6.1.1). Catalysed by aspartate aminotransferase: OXU80_06905, OXU80_07850, OXU80_25470.
* 2-Oxoglutarate => Succinyl-CoA. 2-Oxoglutarate + CoA + NAD+ <=> Succinyl-CoA + CO2 + NADH + H+ (R08549, EC 1.2.1.105). Catalysed by 2-oxoglutarate dehydrogenase E1 component: OXU80_28430; dihydrolipoyl dehydrogenase: lpdA (OXU80_00005), lpdA (OXU80_12140), lpdA (OXU80_28045); 2-oxoglutarate dehydrogenase E2 component (dihydrolipoamide succinyltransferase): odhB (OXU80_28435).
* 2-Oxoadipate => Glutaryl-CoA. 2-Oxoadipate + CoA + NAD+ <=> Glutaryl-CoA + CO2 + NADH + H+ (R01933, EC 1.2.1.-). Catalysed by dihydrolipoyl dehydrogenase: lpdA; 2-oxoglutarate dehydrogenase E2 component (dihydrolipoamide succinyltransferase): odhB.
* Pyruvate => Acetyl-CoA. Pyruvate + CoA + NAD+ <=> Acetyl-CoA + CO2 + NADH + H+ (R00209, EC 1.2.1.104). Catalysed by pyruvate dehydrogenase E1 component subunit alpha: OXU80_05550, pdhA (OXU80_12115); pyruvate dehydrogenase E1 component subunit beta: OXU80_12120; dihydrolipoyl dehydrogenase: lpdA; pyruvate dehydrogenase E2 component (dihydrolipoyllysine-residue acetyltransferase): OXU80_12130.
* 3-Methyl-2-oxobutanoic acid => 2-Methylpropanoyl-CoA. 3-Methyl-2-oxobutanoic acid + CoA + NAD+ <=> 2-Methylpropanoyl-CoA + CO2 + NADH + H+ (R01210, EC 1.2.1.25). Catalysed by 2-oxoisovalerate dehydrogenase E1 component subunit alpha: OXU80_28030; 2-oxoisovalerate dehydrogenase E1 component subunit beta: OXU80_28035; dihydrolipoyl dehydrogenase: lpdA; 2-oxoisovalerate dehydrogenase E2 component (dihydrolipoyl transacylase): OXU80_28040.
* 2-Oxobutanoate <=> (S)-2-Aminobutanoate. (S)-2-Aminobutanoate + 2-Oxoglutarate <=> 2-Oxobutanoate + L-Glutamate (R10991, EC 2.6.1.42). Catalysed by branched-chain amino acid aminotransferase: OXU80_07705, OXU80_17030.
* (S)-3-Methyl-2-oxopentanoic acid => (S)-2-Methylbutanoyl-CoA. (S)-3-Methyl-2-oxopentanoic acid + CoA + NAD+ <=> (S)-2-Methylbutanoyl-CoA + CO2 + NADH + H+ (R03171, EC 1.2.1.25). Catalysed by 2-oxoisovalerate dehydrogenase E1 component subunit alpha: OXU80_28030; 2-oxoisovalerate dehydrogenase E1 component subunit beta: OXU80_28035; dihydrolipoyl dehydrogenase: lpdA; 2-oxoisovalerate dehydrogenase E2 component (dihydrolipoyl transacylase): OXU80_28040.
* Oxaloacetate <=> L-Aspartate. L-Aspartate + 2-Oxoglutarate <=> Oxaloacetate + L-Glutamate (R00355, EC 2.6.1.1). Catalysed by aspartate aminotransferase: OXU80_06905, OXU80_07850, OXU80_25470.
* alpha-Isopropylmalate => (2R,3S)-3-Isopropylmalate. (2R,3S)-3-Isopropylmalate <=> alpha-Isopropylmalate (R10170, EC 4.2.1.33). Catalysed by 3-isopropylmalate/(R)-2-methylmalate dehydratase large subunit: leuC; 3-isopropylmalate/(R)-2-methylmalate dehydratase small subunit: leuD.
* (2R,3S)-3-Isopropylmalate => 4-Methyl-2-oxopentanoate. (2R,3S)-3-Isopropylmalate + NAD+ <=> 4-Methyl-2-oxopentanoate + CO2 + NADH + H+ (R10052, EC 1.1.1.85). Catalysed by 3-isopropylmalate dehydrogenase: leuB, OXU80_10705.
* 4-Methyl-2-oxopentanoate <=> L-Leucine. L-Leucine + 2-Oxoglutarate <=> 4-Methyl-2-oxopentanoate + L-Glutamate (R01090, EC 2.6.1.42). Catalysed by branched-chain amino acid aminotransferase: OXU80_07705, OXU80_17030.
* 4-Methyl-2-oxopentanoate => 3-Methylbutanoyl-CoA. 4-Methyl-2-oxopentanoate + CoA + NAD+ <=> 3-Methylbutanoyl-CoA + CO2 + NADH + H+ (R01651, EC 1.2.1.25). Catalysed by 2-oxoisovalerate dehydrogenase E1 component subunit alpha: OXU80_28030; 2-oxoisovalerate dehydrogenase E1 component subunit beta: OXU80_28035; dihydrolipoyl dehydrogenase: lpdA; 2-oxoisovalerate dehydrogenase E2 component (dihydrolipoyl transacylase): OXU80_28040.
* 2-(2'-Methylthio)ethylmalic acid <=> 3-(2'-Methylthio)ethylmalic acid (R08620, EC 4.2.1.170). Catalysed by 3-isopropylmalate/(R)-2-methylmalate dehydratase large subunit: leuC.
* Links 2-Oxo-5-methylthiopentanoic acid and Homomethionine. 2-Oxo-5-methylthiopentanoic acid + L-Amino acid <=> Homomethionine + 2-Oxo acid (R08622, EC 2.6.1.-). Catalysed by branched-chain amino acid aminotransferase: OXU80_07705, OXU80_17030.
* 2-(3'-Methylthio)propylmalic acid <=> 3-(3'-Methylthio)propylmalic acid (R08624, EC 4.2.1.170). Catalysed by 3-isopropylmalate/(R)-2-methylmalate dehydratase large subunit: leuC.
* Links 2-Oxo-6-methylthiohexanoic acid and Dihomomethionine. 2-Oxo-6-methylthiohexanoic acid + L-Amino acid <=> Dihomomethionine + 2-Oxo acid (R08626, EC 2.6.1.-). Catalysed by branched-chain amino acid aminotransferase: OXU80_07705, OXU80_17030.
* 2-(4'-Methylthio)butylmalic acid <=> 3-(4'-Methylthio)butylmalic acid (R08628, EC 4.2.1.170). Catalysed by 3-isopropylmalate/(R)-2-methylmalate dehydratase large subunit: leuC.
* 2-(5'-Methylthio)pentylmalic acid <=> 3-(5'-Methylthio)pentylmalic acid (R08634, EC 4.2.1.170). Catalysed by 3-isopropylmalate/(R)-2-methylmalate dehydratase large subunit: leuC.
* 2-(6'-Methylthio)hexylmalic acid <=> 3-(6'-Methylthio)hexylmalic acid (R08641, EC 4.2.1.170). Catalysed by 3-isopropylmalate/(R)-2-methylmalate dehydratase large subunit: leuC.
* 2-(7'-Methylthio)heptylmalic acid <=> 3-(7'-Methylthio)heptylmalic acid (R08645, EC 4.2.1.170). Catalysed by 3-isopropylmalate/(R)-2-methylmalate dehydratase large subunit: leuC.

Name of this pathway: 2-Oxocarboxylic acid metabolism - Antarcticirhabdus aurantiaca
KEGG pathway jav01210
Class: Pathway map

2-Oxocarboxylic acids, also called 2-oxo acids and alpha-keto acids, are the most elementary set of metabolites that includes pyruvate (2-oxopropanoate), 2-oxobutanoate, oxaloacetate (2-oxosuccinate) and 2-oxoglutarate. This diagram illustrates the architecture of chain extension and modification reaction modules for 2-oxocarboxylic acids. The chain extension module RM001 is a tricarboxylic pathway where acetyl-CoA derived carbon is used to extend the chain length by one. The chain modification modules RM002 (including RM032) and RM033, together with a reductive amination step (RC00006 or RC00036), generate basic and branched-chain amino acids, respectively. The modification module RM030 is used in the biosynthesis of glucosinolates, a class of plant secondary metabolites, for conversion to oxime followed by addition of thio-glucose moiety. Furthermore, the chain extension from 2-oxoadipate to 2-oxosuberate is followed by coenzyme B biosynthesis in methonogenic archaea.

[Modules complete in this genome]
* Valine/isoleucine biosynthesis, pyruvate => valine / 2-oxobutanoate => isoleucine (M00019)
* Ornithine biosynthesis, glutamate => ornithine (M00028)
* Citrate cycle, first carbon oxidation, oxaloacetate => 2-oxoglutarate (M00010)
* Citrate cycle, second carbon oxidation, 2-oxoglutarate => oxaloacetate (M00011)
* Leucine biosynthesis, 2-oxoisovalerate => 2-oxoisocaproate (M00432)
* Pyruvate oxidation, pyruvate => acetyl-CoA (M00307)

[Related pathways]
* Citrate cycle (TCA cycle); Arginine biosynthesis; Alanine, aspartate and glutamate metabolism; Glycine, serine and threonine metabolism; Cysteine and methionine metabolism; Valine, leucine and isoleucine biosynthesis; Lysine biosynthesis; Lysine degradation; Pyruvate metabolism; Propanoate metabolism; Methane metabolism
